One subsystem of AGORA2 Bacteroides sp 4 1 36, a genome-scale metabolic model of Bacteroides sp 4 1 36, version 2.01: 10 reactions and 13 genes.

reaction | equation | compartment | EC | gene rule | PMID
glutamate racemase | D-Glutamate <=> L-glutamate | cytosol | 5.1.1.3 | 457393.3.849.peg | -
L-Alanine Transaminase | 2-Oxoglutarate + L-alanine <=> L-glutamate + Pyruvate | cytosol | 2.6.1.2 | 457393.3.2820.peg | -
Glutamine Synthetase | ATP + L-glutamate + Ammonium => ADP + L-glutamine + H+ + phosphate | cytosol | 6.3.1.2 | 457393.3.2295_19.peg or 457393.3.2661_18.peg or 457393.3.3036_19.peg | -
glutaminase | L-glutamine + H2O => L-glutamate + Ammonium | cytosol | 1.4.1.13, 1.4.7.1, 3.5.1.2, 3.5.1.38, 4.3.3.6, 6.3.4.2, 6.3.5.2, 6.3.5.4, 6.3.5.5 | 457393.3.2853.peg | -
Glutamate Decarboxylase | L-glutamate + H+ => 4-Aminobutanoate + CO2 | cytosol | 4.1.1.15 | 457393.3.peg.2852 | -
glutamate dehydrogenase (NAD) | L-glutamate + H2O + NAD+ => 2-Oxoglutarate + H+ + NADH + Ammonium | cytosol | 1.4.1.4 | 457393.3.2982_6.peg or 457393.3.3001_6_8.peg | -
glutamate dehydrogenase (NADP) | L-glutamate + H2O + NADP+ <=> 2-Oxoglutarate + H+ + NADPH + Ammonium | cytosol | 1.4.1.4 | 457393.3.3001_6_8.peg | -
L-Glutamate:NADP+ oxidoreductase (transaminating) | 2 L-glutamate + NADP+ <=> 2-Oxoglutarate + L-glutamine + H+ + NADPH | cytosol | 1.4.1.13 | 457393.3.peg.2327 and 457393.3.peg.2328 | -
glutamate synthase (NADH2) | 2-Oxoglutarate + L-glutamine + H+ + NADH => 2 L-glutamate + NAD+ | cytosol | 1.4.1.13 | 457393.3.2327_2.peg or 457393.3.2328_1.peg | -
glutamate synthase (NADPH) | 2-Oxoglutarate + L-glutamine + H+ + NADPH => 2 L-glutamate + NADP+ | cytosol | 1.4.1.13 | 457393.3.peg.2327 and 457393.3.peg.2328 | -

Subsystem: Glutamate metabolism